Exchange and demand reactions in Bacillus subtilis subsp. subtilis str. 168
Subsystem of xh1_transposed_filled_constrained (YahyaFarooqi/AntiGEM), a genome-scale metabolic model of Bacillus subtilis subsp. subtilis str. 168. It holds 18 reactions.

Boundary reactions, extracellular space, leaves the system: Acetate; Glyoxylate; Glycolate.
Boundary reactions, extracellular space, both ways: Iron (Fe3+); D-Glucose; L-Glutamate; Calcium; Citrate; Sulfate; CO2; L-Tryptophan; H2O; H+; Potassium; Magnesium; Ammonium; Phosphate.
Boundary reactions, extracellular space, enters the system: O2.